One subsystem of AGORA2 Klebsiella pneumoniae UHKPC40, a genome-scale metabolic model of Klebsiella pneumoniae UHKPC40, version 2.01: 3 reactions and 7 genes.
Reactions are grouped by the subsystem they have in other AGORA2 strains.

1. 3-Sulfoalanine Carboxy-Lyase, EC 4.1.1.15, 4.1.1.29
   L-cysteate(1-) + H+ -> CO2 + Taurine  (cytoplasm)
   Genes: WP_002916576.1

2. L-arginine:taurine amidinotransferase
   L-arginine + Taurine <-> Ornithine + Taurocyamine  (cytoplasm)
   Genes: WP_002887897.1 or HK46_RS20715 or HK46_RS03015 or HK46_RS17765 or WP_002913732.1

3. Hypotaurine:NAD+ Oxidoreductase
   H2O + Hypotaurine + NAD+ <-> H+ + NADH + Taurine  (cytoplasm)
   Genes: WP_002921271.1

Subsystem: Taurine and hypotaurine metabolism